Transport in an organism or community that the file does not name
Subsystem of bin15.fa_assembly.RAST.mdl (vicru93/Community-scale-metabolic-modelling-in-AD), a genome-scale metabolic model of an organism or community that the file does not name. It holds 60 reactions and 68 genes.
The model file names no subsystems; reactions are grouped by the subsystem or pathway that their identifiers have in BiGG, VMH, KEGG or MetaCyc, so a group may be only a fragment of its pathway.

1. L-methionine R-oxide transport via ABC system (rxn05614_c0)
   H2O [cytosol] + ATP [cytosol] + L-methionine R-oxide [extracellular space] => ADP [cytosol] + Phosphate [cytosol] + H+ [cytosol] + L-methionine R-oxide [cytosol]
   Genes: bin15.fa_assembly.RAST.CDS.445 and bin15.fa_assembly.RAST.CDS.445_mRNA and bin15.fa_assembly.RAST.CDS.1518 and bin15.fa_assembly.RAST.CDS.446_mRNA and bin15.fa_assembly.RAST.CDS.1518_mRNA and bin15.fa_assembly.RAST.CDS.446

2. Lead (Pb+2) ABC transporter (rxn10344_c0)
   H2O [cytosol] + ATP [cytosol] + Pb [cytosol] => ADP [cytosol] + Phosphate [cytosol] + H+ [cytosol] + Pb [extracellular space]
   Genes: bin15.fa_assembly.RAST.CDS.1425

3. oligopeptide-transporting ATPase (rxn05542_c0), EC 3.6.3.23
   H2O [cytosol] + ATP [cytosol] + L-alanylglycine [extracellular space] => ADP [cytosol] + Phosphate [cytosol] + H+ [cytosol] + L-alanylglycine [cytosol]
   Genes: bin15.fa_assembly.RAST.CDS.610 and bin15.fa_assembly.RAST.CDS.1205 and bin15.fa_assembly.RAST.CDS.610_mRNA and bin15.fa_assembly.RAST.CDS.1205_mRNA and bin15.fa_assembly.RAST.CDS.258_mRNA and bin15.fa_assembly.RAST.CDS.258

4. Dipeptide transport via ABC system (ala-thr) (rxn05545_c0), EC 3.A.1.5.-
   H2O [cytosol] + ATP [cytosol] + ala-L-Thr-L [extracellular space] => ADP [cytosol] + Phosphate [cytosol] + H+ [cytosol] + ala-L-Thr-L [cytosol]
   Genes: bin15.fa_assembly.RAST.CDS.610 and bin15.fa_assembly.RAST.CDS.1205 and bin15.fa_assembly.RAST.CDS.610_mRNA and bin15.fa_assembly.RAST.CDS.1205_mRNA and bin15.fa_assembly.RAST.CDS.258_mRNA and bin15.fa_assembly.RAST.CDS.258

5. Dipeptide transport via ABC system (ala-glu) (rxn05541_c0), EC 3.A.1.5.-
   H2O [cytosol] + ATP [cytosol] + ala-L-glu-L [extracellular space] => ADP [cytosol] + Phosphate [cytosol] + H+ [cytosol] + ala-L-glu-L [cytosol]
   Genes: bin15.fa_assembly.RAST.CDS.610 and bin15.fa_assembly.RAST.CDS.1205 and bin15.fa_assembly.RAST.CDS.610_mRNA and bin15.fa_assembly.RAST.CDS.1205_mRNA and bin15.fa_assembly.RAST.CDS.258_mRNA and bin15.fa_assembly.RAST.CDS.258

6. calcium efflux  via ABC system (rxn05513_c0), EC 3.6.3.-, 3.6.3.8
   H2O [cytosol] + ATP [cytosol] + Ca2+ [cytosol] => ADP [cytosol] + Phosphate [cytosol] + Ca2+ [extracellular space] + H+ [cytosol]
   Genes: bin15.fa_assembly.RAST.CDS.1079 and bin15.fa_assembly.RAST.CDS.1079_mRNA

7. Copper transport via ABC system (rxn10481_c0)
   H2O [cytosol] + ATP [cytosol] + Cu2+ [extracellular space] => ADP [cytosol] + Phosphate [cytosol] + Cu2+ [cytosol] + H+ [cytosol]
   Genes: bin15.fa_assembly.RAST.CDS.1425

8. oligopeptide-transporting ATPase (rxn05535_c0), EC 3.6.3.23
   H2O [cytosol] + ATP [cytosol] + Gly-Met [extracellular space] => ADP [cytosol] + Phosphate [cytosol] + H+ [cytosol] + Gly-Met [cytosol]
   Genes: bin15.fa_assembly.RAST.CDS.610 and bin15.fa_assembly.RAST.CDS.1205 and bin15.fa_assembly.RAST.CDS.610_mRNA and bin15.fa_assembly.RAST.CDS.1205_mRNA and bin15.fa_assembly.RAST.CDS.258_mRNA and bin15.fa_assembly.RAST.CDS.258

9. phosphate-transporting ATPase (rxn05145_c0), EC 3.6.3.27, 7.3.2.1
   H2O [cytosol] + ATP [cytosol] + Phosphate [extracellular space] => ADP [cytosol] + 2 Phosphate [cytosol] + H+ [cytosol]
   Genes: bin15.fa_assembly.RAST.CDS.1105_mRNA and bin15.fa_assembly.RAST.CDS.77 and bin15.fa_assembly.RAST.CDS.936_mRNA and bin15.fa_assembly.RAST.CDS.77_mRNA and bin15.fa_assembly.RAST.CDS.1105 and bin15.fa_assembly.RAST.CDS.936

10. nonpolar-amino-acid-transporting ATPase (rxn05219_c0), EC 3.6.3.22
   H2O [cytosol] + ATP [cytosol] + L-Methionine [extracellular space] => ADP [cytosol] + Phosphate [cytosol] + L-Methionine [cytosol] + H+ [cytosol]
   Genes: bin15.fa_assembly.RAST.CDS.445 and bin15.fa_assembly.RAST.CDS.445_mRNA and bin15.fa_assembly.RAST.CDS.1518 and bin15.fa_assembly.RAST.CDS.446_mRNA and bin15.fa_assembly.RAST.CDS.447 and bin15.fa_assembly.RAST.CDS.1518_mRNA and bin15.fa_assembly.RAST.CDS.446

11. Choline ABC transport (rxn05184_c0)
   H2O [cytosol] + ATP [cytosol] + Choline sulfate [extracellular space] => ADP [cytosol] + Phosphate [cytosol] + H+ [cytosol] + Choline sulfate [cytosol]
   Genes: bin15.fa_assembly.RAST.CDS.651_mRNA and bin15.fa_assembly.RAST.CDS.651

12. oligopeptide-transporting ATPase (rxn05533_c0), EC 3.6.3.23
   H2O [cytosol] + ATP [cytosol] + ala-L-asp-L [extracellular space] => ADP [cytosol] + Phosphate [cytosol] + H+ [cytosol] + ala-L-asp-L [cytosol]
   Genes: bin15.fa_assembly.RAST.CDS.610 and bin15.fa_assembly.RAST.CDS.1205 and bin15.fa_assembly.RAST.CDS.610_mRNA and bin15.fa_assembly.RAST.CDS.1205_mRNA and bin15.fa_assembly.RAST.CDS.258_mRNA and bin15.fa_assembly.RAST.CDS.258

13. Gly-Phe ABC transporters (rxn12850_c0), EC 3.A.1.5.-
   H2O [cytosol] + ATP [cytosol] + Gly-Phe [extracellular space] => ADP [cytosol] + Phosphate [cytosol] + H+ [cytosol] + Gly-Phe [cytosol]
   Genes: bin15.fa_assembly.RAST.CDS.610 and bin15.fa_assembly.RAST.CDS.1205 and bin15.fa_assembly.RAST.CDS.610_mRNA and bin15.fa_assembly.RAST.CDS.1205_mRNA and bin15.fa_assembly.RAST.CDS.258_mRNA and bin15.fa_assembly.RAST.CDS.258

14. ferrichrome transport via ABC system (rxn05188_c0)
   H2O [cytosol] + ATP [cytosol] + Ferrichrome [extracellular space] => ADP [cytosol] + Phosphate [cytosol] + H+ [cytosol] + Ferrichrome [cytosol]
   Genes: bin15.fa_assembly.RAST.CDS.904 and bin15.fa_assembly.RAST.CDS.904_mRNA

15. D-methionine transport via ABC system (rxn05183_c0), EC 7.4.2.j
   H2O [cytosol] + ATP [cytosol] + D-Methionine [extracellular space] => ADP [cytosol] + Phosphate [cytosol] + H+ [cytosol] + D-Methionine [cytosol]
   Genes: bin15.fa_assembly.RAST.CDS.445 and bin15.fa_assembly.RAST.CDS.445_mRNA and bin15.fa_assembly.RAST.CDS.1518 and bin15.fa_assembly.RAST.CDS.446_mRNA and bin15.fa_assembly.RAST.CDS.1518_mRNA and bin15.fa_assembly.RAST.CDS.446

16. Aspartate-H+ symport (rxn05217_c0)
   L-Aspartate [extracellular space] + H+ [extracellular space] <=> L-Aspartate [cytosol] + H+ [cytosol]
   Genes: bin15.fa_assembly.RAST.CDS.1517

17. Butyro-betaine ABC transport (rxn05193_c0)
   H2O [cytosol] + ATP [cytosol] + Butyro-betaine [extracellular space] => ADP [cytosol] + Phosphate [cytosol] + H+ [cytosol] + Butyro-betaine [cytosol]
   Genes: bin15.fa_assembly.RAST.CDS.940_mRNA and bin15.fa_assembly.RAST.CDS.652_mRNA and bin15.fa_assembly.RAST.CDS.940 and bin15.fa_assembly.RAST.CDS.943_mRNA and bin15.fa_assembly.RAST.CDS.939_mRNA and bin15.fa_assembly.RAST.CDS.652 and bin15.fa_assembly.RAST.CDS.943 and bin15.fa_assembly.RAST.CDS.939

18. Gly-Cys ABC transporters (rxn12848_c0), EC 3.A.1.5.-
   H2O [cytosol] + ATP [cytosol] + Gly-Cys [extracellular space] => ADP [cytosol] + Phosphate [cytosol] + H+ [cytosol] + Gly-Cys [cytosol]
   Genes: bin15.fa_assembly.RAST.CDS.610 and bin15.fa_assembly.RAST.CDS.1205 and bin15.fa_assembly.RAST.CDS.144 and bin15.fa_assembly.RAST.CDS.145 and bin15.fa_assembly.RAST.CDS.610_mRNA and bin15.fa_assembly.RAST.CDS.609 and bin15.fa_assembly.RAST.CDS.608 and bin15.fa_assembly.RAST.CDS.1205_mRNA and bin15.fa_assembly.RAST.CDS.258_mRNA and bin15.fa_assembly.RAST.CDS.258

19. oligopeptide-transporting ATPase (rxn05547_c0), EC 3.6.3.23
   H2O [cytosol] + ATP [cytosol] + Gly-Gln [extracellular space] => ADP [cytosol] + Phosphate [cytosol] + H+ [cytosol] + Gly-Gln [cytosol]
   Genes: bin15.fa_assembly.RAST.CDS.610 and bin15.fa_assembly.RAST.CDS.1205 and bin15.fa_assembly.RAST.CDS.610_mRNA and bin15.fa_assembly.RAST.CDS.1205_mRNA and bin15.fa_assembly.RAST.CDS.258_mRNA and bin15.fa_assembly.RAST.CDS.258

20. Glycine betaine transport via ABC system (rxn05181_c0), EC 3.A.1.12.-
   H2O [cytosol] + ATP [cytosol] + BET [extracellular space] => ADP [cytosol] + Phosphate [cytosol] + H+ [cytosol] + BET [cytosol]
   Genes: bin15.fa_assembly.RAST.CDS.940_mRNA and bin15.fa_assembly.RAST.CDS.650 and bin15.fa_assembly.RAST.CDS.652_mRNA and bin15.fa_assembly.RAST.CDS.941 and bin15.fa_assembly.RAST.CDS.940 and bin15.fa_assembly.RAST.CDS.943_mRNA and bin15.fa_assembly.RAST.CDS.939_mRNA and bin15.fa_assembly.RAST.CDS.652 and bin15.fa_assembly.RAST.CDS.943 and bin15.fa_assembly.RAST.CDS.939

21. L-tryptophan transport in via proton symport (rxn05663_c0), EC 2.A.3.1.-
   L-Tryptophan [extracellular space] + H+ [extracellular space] <=> L-Tryptophan [cytosol] + H+ [cytosol]
   Genes: bin15.fa_assembly.RAST.CDS.1417 and bin15.fa_assembly.RAST.CDS.1417_mRNA

22. Gly-Try ABC transporters (rxn12851_c0), EC 3.A.1.5.-
   H2O [cytosol] + ATP [cytosol] + Gly-Tyr [extracellular space] => ADP [cytosol] + Phosphate [cytosol] + H+ [cytosol] + Gly-Tyr [cytosol]
   Genes: bin15.fa_assembly.RAST.CDS.610 and bin15.fa_assembly.RAST.CDS.1205 and bin15.fa_assembly.RAST.CDS.610_mRNA and bin15.fa_assembly.RAST.CDS.1205_mRNA and bin15.fa_assembly.RAST.CDS.258_mRNA and bin15.fa_assembly.RAST.CDS.258

23. nonpolar-amino-acid-transporting ATPase (rxn05165_c0), EC 3.6.3.22
   H2O [cytosol] + ATP [cytosol] + L-Proline [extracellular space] => ADP [cytosol] + Phosphate [cytosol] + H+ [cytosol] + L-Proline [cytosol]
   Genes: bin15.fa_assembly.RAST.CDS.650

24. arsenobetaine transport in via ABC system (rxn05504_c0)
   H2O [cytosol] + ATP [cytosol] + ARSENOBETAINE [extracellular space] => ADP [cytosol] + Phosphate [cytosol] + H+ [cytosol] + ARSENOBETAINE [cytosol]
   Genes: bin15.fa_assembly.RAST.CDS.940_mRNA and bin15.fa_assembly.RAST.CDS.652_mRNA and bin15.fa_assembly.RAST.CDS.940 and bin15.fa_assembly.RAST.CDS.943_mRNA and bin15.fa_assembly.RAST.CDS.939_mRNA and bin15.fa_assembly.RAST.CDS.652 and bin15.fa_assembly.RAST.CDS.943 and bin15.fa_assembly.RAST.CDS.939

25. L-methionine S-oxide transport via ABC system (rxn05613_c0)
   H2O [cytosol] + ATP [cytosol] + L-Methionine S-oxide [extracellular space] => ADP [cytosol] + Phosphate [cytosol] + H+ [cytosol] + L-Methionine S-oxide [cytosol]
   Genes: bin15.fa_assembly.RAST.CDS.445 and bin15.fa_assembly.RAST.CDS.445_mRNA and bin15.fa_assembly.RAST.CDS.1518 and bin15.fa_assembly.RAST.CDS.446_mRNA and bin15.fa_assembly.RAST.CDS.1518_mRNA and bin15.fa_assembly.RAST.CDS.446

26. oligopeptide-transporting ATPase (rxn05544_c0), EC 3.6.3.23
   H2O [cytosol] + ATP [cytosol] + Ala-Leu [extracellular space] => ADP [cytosol] + Phosphate [cytosol] + H+ [cytosol] + Ala-Leu [cytosol]
   Genes: bin15.fa_assembly.RAST.CDS.610 and bin15.fa_assembly.RAST.CDS.1205 and bin15.fa_assembly.RAST.CDS.610_mRNA and bin15.fa_assembly.RAST.CDS.1205_mRNA and bin15.fa_assembly.RAST.CDS.258_mRNA and bin15.fa_assembly.RAST.CDS.258

27. oligopeptide-transporting ATPase (rxn05537_c0), EC 3.6.3.23
   H2O [cytosol] + ATP [cytosol] + gly-asp-L [extracellular space] => ADP [cytosol] + Phosphate [cytosol] + H+ [cytosol] + gly-asp-L [cytosol]
   Genes: bin15.fa_assembly.RAST.CDS.610 and bin15.fa_assembly.RAST.CDS.1205 and bin15.fa_assembly.RAST.CDS.610_mRNA and bin15.fa_assembly.RAST.CDS.1205_mRNA and bin15.fa_assembly.RAST.CDS.258_mRNA and bin15.fa_assembly.RAST.CDS.258

28. D-glucose transport via PEP:Pyr PTS (rxn05226_c0)
   D-Glucose [extracellular space] + Phosphoenolpyruvate [cytosol] => Pyruvate [cytosol] + D-glucose-6-phosphate [cytosol]
   Genes: bin15.fa_assembly.RAST.CDS.911_mRNA and bin15.fa_assembly.RAST.CDS.911

29. nitrate transport in via proton symport (rxn05627_c0)
   H+ [extracellular space] + Nitrate [extracellular space] => H+ [cytosol] + Nitrate [cytosol]
   Genes: bin15.fa_assembly.RAST.CDS.1155_mRNA and bin15.fa_assembly.RAST.CDS.1155

30. Nitrate reductase cytochrome-c type (2 protons translocated) (rxn14427_c0)
   3 H+ [extracellular space] + Nitrate [cytosol] + Cytochrome c2+ [cytosol] => H2O [cytosol] + Nitrite [cytosol] + Cytochrome c3+ [cytosol]
   Genes: bin15.fa_assembly.RAST.CDS.1511 and bin15.fa_assembly.RAST.CDS.1161_mRNA and bin15.fa_assembly.RAST.CDS.1162 and bin15.fa_assembly.RAST.CDS.1162_mRNA and bin15.fa_assembly.RAST.CDS.1163_mRNA and bin15.fa_assembly.RAST.CDS.1511_mRNA and bin15.fa_assembly.RAST.CDS.1161 and bin15.fa_assembly.RAST.CDS.1163

31. cytochrome-c reductase (menaquinol 7: 3 protons) (rxn10044_c0), EC 1.10.2.2
   H+ [cytosol] + 2 Cytochrome c3+ [cytosol] + mql7 [cytosol] <=> 3 H+ [extracellular space] + 2 Cytochrome c2+ [cytosol] + Menaquinone 7 [cytosol]
   Genes: bin15.fa_assembly.RAST.CDS.481 and bin15.fa_assembly.RAST.CDS.481_mRNA

32. cytochrome-c reductase (menaquinol: 2 protons) (rxn14414_c0)
   Menaquinol 8 [cytosol] + Cytochrome c3+ [cytosol] => 2 H+ [extracellular space] + Menaquinone 8 [cytosol] + Cytochrome c2+ [cytosol]
   Genes: bin15.fa_assembly.RAST.CDS.481 and bin15.fa_assembly.RAST.CDS.481_mRNA

33. Dipeptide transport via ABC system (gly-pro-L) (rxn05538_c0), EC 3.A.1.5.-
   H2O [cytosol] + ATP [cytosol] + gly-pro-L [extracellular space] => ADP [cytosol] + Phosphate [cytosol] + H+ [cytosol] + gly-pro-L [cytosol]
   Genes: bin15.fa_assembly.RAST.CDS.610 and bin15.fa_assembly.RAST.CDS.1205 and bin15.fa_assembly.RAST.CDS.610_mRNA and bin15.fa_assembly.RAST.CDS.1205_mRNA and bin15.fa_assembly.RAST.CDS.258_mRNA and bin15.fa_assembly.RAST.CDS.258

34. magnesium transport in/out via permease (no H+) (rxn05616_c0), EC 1.A.35.-.-
   Mg [cytosol] <=> Mg [extracellular space]
   Genes: bin15.fa_assembly.RAST.CDS.955 and bin15.fa_assembly.RAST.CDS.955_mRNA

35. Gly-Leu ABC transporters (rxn12849_c0), EC 3.A.1.5.-
   H2O [cytosol] + ATP [cytosol] + Gly-Leu [extracellular space] => ADP [cytosol] + Phosphate [cytosol] + H+ [cytosol] + Gly-Leu [cytosol]
   Genes: bin15.fa_assembly.RAST.CDS.610 and bin15.fa_assembly.RAST.CDS.1205 and bin15.fa_assembly.RAST.CDS.610_mRNA and bin15.fa_assembly.RAST.CDS.1205_mRNA and bin15.fa_assembly.RAST.CDS.258_mRNA and bin15.fa_assembly.RAST.CDS.258

36. Vitamin ABC transport (rxn05187_c0)
   H2O [cytosol] + ATP [cytosol] + Vitamin B12 [extracellular space] => ADP [cytosol] + Phosphate [cytosol] + H+ [cytosol] + Vitamin B12 [cytosol]
   Genes: bin15.fa_assembly.RAST.CDS.210 and bin15.fa_assembly.RAST.CDS.208 and bin15.fa_assembly.RAST.CDS.209 and bin15.fa_assembly.RAST.CDS.473 and bin15.fa_assembly.RAST.CDS.1100

37. Dipeptide transport via ABC system (gly-glu) (rxn05534_c0)
   H2O [cytosol] + ATP [cytosol] + gly-glu-L [extracellular space] => ADP [cytosol] + Phosphate [cytosol] + H+ [cytosol] + gly-glu-L [cytosol]
   Genes: bin15.fa_assembly.RAST.CDS.610 and bin15.fa_assembly.RAST.CDS.1205 and bin15.fa_assembly.RAST.CDS.610_mRNA and bin15.fa_assembly.RAST.CDS.1205_mRNA and bin15.fa_assembly.RAST.CDS.258_mRNA and bin15.fa_assembly.RAST.CDS.258

38. oligopeptide-transporting ATPase (rxn05540_c0), EC 3.6.3.23
   H2O [cytosol] + ATP [cytosol] + Ala-Gln [extracellular space] => ADP [cytosol] + Phosphate [cytosol] + H+ [cytosol] + Ala-Gln [cytosol]
   Genes: bin15.fa_assembly.RAST.CDS.610 and bin15.fa_assembly.RAST.CDS.1205 and bin15.fa_assembly.RAST.CDS.610_mRNA and bin15.fa_assembly.RAST.CDS.1205_mRNA and bin15.fa_assembly.RAST.CDS.258_mRNA and bin15.fa_assembly.RAST.CDS.258

39. Dipeptide transport via ABC system (met-ala) (rxn05536_c0), EC 3.A.1.5.-
   H2O [cytosol] + ATP [cytosol] + met-L-ala-L [extracellular space] => ADP [cytosol] + Phosphate [cytosol] + H+ [cytosol] + met-L-ala-L [cytosol]
   Genes: bin15.fa_assembly.RAST.CDS.610 and bin15.fa_assembly.RAST.CDS.1205 and bin15.fa_assembly.RAST.CDS.610_mRNA and bin15.fa_assembly.RAST.CDS.1205_mRNA and bin15.fa_assembly.RAST.CDS.258_mRNA and bin15.fa_assembly.RAST.CDS.258

40. Dipeptide transport via ABC system (gly-asn) (rxn05546_c0), EC 3.A.1.5.-
   H2O [cytosol] + ATP [cytosol] + gly-asn-L [extracellular space] => ADP [cytosol] + Phosphate [cytosol] + H+ [cytosol] + gly-asn-L [cytosol]
   Genes: bin15.fa_assembly.RAST.CDS.610 and bin15.fa_assembly.RAST.CDS.1205 and bin15.fa_assembly.RAST.CDS.610_mRNA and bin15.fa_assembly.RAST.CDS.1205_mRNA and bin15.fa_assembly.RAST.CDS.258_mRNA and bin15.fa_assembly.RAST.CDS.258

41. oligopeptide-transporting ATPase (rxn05543_c0), EC 3.6.3.23
   H2O [cytosol] + ATP [cytosol] + Ala-His [extracellular space] => ADP [cytosol] + Phosphate [cytosol] + H+ [cytosol] + Ala-His [cytosol]
   Genes: bin15.fa_assembly.RAST.CDS.610 and bin15.fa_assembly.RAST.CDS.1205 and bin15.fa_assembly.RAST.CDS.610_mRNA and bin15.fa_assembly.RAST.CDS.1205_mRNA and bin15.fa_assembly.RAST.CDS.258_mRNA and bin15.fa_assembly.RAST.CDS.258

42. cobalt (Co+2) transport via diffusion (extracellular to periplasm) (rxn08241_c0)
   Co2+ [cytosol] <=> Co2+ [extracellular space]
   Genes: bin15.fa_assembly.RAST.CDS.955 and bin15.fa_assembly.RAST.CDS.955_mRNA

43. Methanethiol Transport (rxn10470_c0)
   MTTL [extracellular space] <=> MTTL [cytosol]

44. Tetrathionate transport in via proton symport (rxn05730_c0)
   H+ [extracellular space] + Tetrathionate [extracellular space] <=> H+ [cytosol] + Tetrathionate [cytosol]

45. hydrogen transport via diffusion (extracellular to periplasm) (rxn08691_c0)
   H2 [cytosol] <=> H2 [extracellular space]

46. D-lactate transport via proton symport (periplasm) (rxn08350_c0)
   H+ [extracellular space] + D-Lactate [extracellular space] <=> H+ [cytosol] + D-Lactate [cytosol]

47. 4-Hydroxybenzoate transport via proton symport (rxn12549_c0)
   H+ [extracellular space] + 4-Hydroxybenzoate [extracellular space] => 4-Hydroxybenzoate [cytosol] + H+ [cytosol]

48. AMP transport in/out via proton symport (rxn05497_c0)
   AMP [extracellular space] + H+ [extracellular space] => AMP [cytosol] + H+ [cytosol]

49. CoA transporter (rxn10832_c0)
   CoA [extracellular space] => CoA [cytosol]

50. Glutathione transport via proton symport (rxn12539_c0)
   GSH [extracellular space] + H+ [extracellular space] => GSH [cytosol] + H+ [cytosol]

51. Hexadecanoate transport via proton symport (rxn10162_c0)
   H+ [extracellular space] + Palmitate [extracellular space] => H+ [cytosol] + Palmitate [cytosol]

52. riboflavin transport in via proton symport (rxn05645_c0)
   H+ [extracellular space] + Riboflavin [extracellular space] => H+ [cytosol] + Riboflavin [cytosol]

53. cytochrome-c peroxidase (rxn13687_c0), EC 1.11.1.5
   2 H2O [cytosol] + 2 Cytochrome c3+ [extracellular space] => H2O2 [cytosol] + 2 H+ [cytosol] + 2 Cytochrome c2+ [extracellular space]

54. chorismate transport in/out via proton symport (rxn05519_c0)
   H+ [extracellular space] + Chorismate [extracellular space] => H+ [cytosol] + Chorismate [cytosol]

55. rxn11334 (rxn11334_c0)
   H+ [extracellular space] + Nicotinamide [extracellular space] => H+ [cytosol] + Nicotinamide [cytosol]

56. folate transport via proton simport (rxn05255_c0)
   H+ [extracellular space] + Folate [extracellular space] => H+ [cytosol] + Folate [cytosol]

57. GMP transport via proton symport (rxn05471_c0)
   H+ [extracellular space] + GMP [extracellular space] => H+ [cytosol] + GMP [cytosol]

58. cytochrome-bd oxidase (2 protons translocated) (rxn14419_c0)
   0.5 O2 [cytosol] + 4 H+ [cytosol] + cytochrome-bd-red [cytosol] => H2O [cytosol] + 2 H+ [extracellular space] + cytochrome-bd-ox [cytosol]
   Genes: bin15.fa_assembly.RAST.CDS.1301_mRNA and bin15.fa_assembly.RAST.CDS.1302_mRNA and bin15.fa_assembly.RAST.CDS.1302 and bin15.fa_assembly.RAST.CDS.1301

59. cytochrome-bd reductase (ubiquinol: 2 protons) (rxn14418_c0)
   Ubiquinol-8 [cytosol] + cytochrome-bd-ox [cytosol] => 2 H+ [extracellular space] + Ubiquinone-8 [cytosol] + cytochrome-bd-red [cytosol]
   Genes: bin15.fa_assembly.RAST.CDS.1301_mRNA and bin15.fa_assembly.RAST.CDS.1302_mRNA and bin15.fa_assembly.RAST.CDS.1302 and bin15.fa_assembly.RAST.CDS.1301

60. cytochrome-bd reductase (menaquinol: 2 protons) (rxn14420_c0)
   Menaquinol 8 [cytosol] + cytochrome-bd-ox [cytosol] => 2 H+ [extracellular space] + Menaquinone 8 [cytosol] + cytochrome-bd-red [cytosol]
   Genes: bin15.fa_assembly.RAST.CDS.1301_mRNA and bin15.fa_assembly.RAST.CDS.1302_mRNA and bin15.fa_assembly.RAST.CDS.1302 and bin15.fa_assembly.RAST.CDS.1301

Genes: bin15.fa_assembly.RAST.CDS.445, bin15.fa_assembly.RAST.CDS.445_mRNA, bin15.fa_assembly.RAST.CDS.1518, bin15.fa_assembly.RAST.CDS.446_mRNA, bin15.fa_assembly.RAST.CDS.1518_mRNA, bin15.fa_assembly.RAST.CDS.446, bin15.fa_assembly.RAST.CDS.1425, bin15.fa_assembly.RAST.CDS.610, bin15.fa_assembly.RAST.CDS.1205, bin15.fa_assembly.RAST.CDS.610_mRNA, bin15.fa_assembly.RAST.CDS.1205_mRNA, bin15.fa_assembly.RAST.CDS.258_mRNA, bin15.fa_assembly.RAST.CDS.258, bin15.fa_assembly.RAST.CDS.1079, bin15.fa_assembly.RAST.CDS.1079_mRNA, bin15.fa_assembly.RAST.CDS.1105_mRNA, bin15.fa_assembly.RAST.CDS.77, bin15.fa_assembly.RAST.CDS.936_mRNA, bin15.fa_assembly.RAST.CDS.77_mRNA, bin15.fa_assembly.RAST.CDS.1105, bin15.fa_assembly.RAST.CDS.936, bin15.fa_assembly.RAST.CDS.447, bin15.fa_assembly.RAST.CDS.651_mRNA, bin15.fa_assembly.RAST.CDS.651, bin15.fa_assembly.RAST.CDS.904, bin15.fa_assembly.RAST.CDS.904_mRNA, bin15.fa_assembly.RAST.CDS.1517, bin15.fa_assembly.RAST.CDS.940_mRNA, bin15.fa_assembly.RAST.CDS.652_mRNA, bin15.fa_assembly.RAST.CDS.940, bin15.fa_assembly.RAST.CDS.943_mRNA, bin15.fa_assembly.RAST.CDS.939_mRNA, bin15.fa_assembly.RAST.CDS.652, bin15.fa_assembly.RAST.CDS.943, bin15.fa_assembly.RAST.CDS.939, bin15.fa_assembly.RAST.CDS.144, bin15.fa_assembly.RAST.CDS.145, bin15.fa_assembly.RAST.CDS.609, bin15.fa_assembly.RAST.CDS.608, bin15.fa_assembly.RAST.CDS.650, bin15.fa_assembly.RAST.CDS.941, bin15.fa_assembly.RAST.CDS.1417, bin15.fa_assembly.RAST.CDS.1417_mRNA, bin15.fa_assembly.RAST.CDS.911_mRNA, bin15.fa_assembly.RAST.CDS.911, bin15.fa_assembly.RAST.CDS.1155_mRNA, bin15.fa_assembly.RAST.CDS.1155, bin15.fa_assembly.RAST.CDS.955, bin15.fa_assembly.RAST.CDS.955_mRNA, bin15.fa_assembly.RAST.CDS.210, bin15.fa_assembly.RAST.CDS.208, bin15.fa_assembly.RAST.CDS.209, bin15.fa_assembly.RAST.CDS.473, bin15.fa_assembly.RAST.CDS.1100, bin15.fa_assembly.RAST.CDS.481, bin15.fa_assembly.RAST.CDS.481_mRNA, bin15.fa_assembly.RAST.CDS.1511, bin15.fa_assembly.RAST.CDS.1161_mRNA, bin15.fa_assembly.RAST.CDS.1162, bin15.fa_assembly.RAST.CDS.1162_mRNA, bin15.fa_assembly.RAST.CDS.1163_mRNA, bin15.fa_assembly.RAST.CDS.1511_mRNA, bin15.fa_assembly.RAST.CDS.1161, bin15.fa_assembly.RAST.CDS.1163, bin15.fa_assembly.RAST.CDS.1301_mRNA, bin15.fa_assembly.RAST.CDS.1302_mRNA, bin15.fa_assembly.RAST.CDS.1302, bin15.fa_assembly.RAST.CDS.1301